Pantothenate and CoA biosynthesis - Polynucleobacter sp. SHI8
KEGG pathway poln00770
Organism: Polynucleobacter sp. SHI8 (Prokaryotes > Bacteria > Betaproteobacteria > Polynucleobacter)
Genes are placed on KEGG's reference pathway by orthology. The organism may not use every step.
Only part of this genome's gene assignments is listed here.
Class: Metabolism > Metabolism of cofactors and vitamins

Coenzyme A biosynthesis, pantothenate => CoA (module M00120, complete in this genome):
Step 1: Pantothenate => D-4'-Phosphopantothenate. ATP + Pantothenate <=> ADP + D-4'-Phosphopantothenate (R03018, EC 2.7.1.33). Catalysed by type III pantothenate kinase: coaX (PSHI8_22650).
Step 2: D-4'-Phosphopantothenate => (R)-4'-Phosphopantothenoyl-L-cysteine. CTP + D-4'-Phosphopantothenate + L-Cysteine <=> CMP + Diphosphate + (R)-4'-Phosphopantothenoyl-L-cysteine (R04231, EC 6.3.2.5). Catalysed by phosphopantothenoylcysteine decarboxylase / phosphopantothenate---cysteine ligase: coaBC (PSHI8_20100).
Step 3: (R)-4'-Phosphopantothenoyl-L-cysteine => Pantetheine 4'-phosphate. (R)-4'-Phosphopantothenoyl-L-cysteine <=> Pantetheine 4'-phosphate + CO2 (R03269, EC 4.1.1.36). Catalysed by phosphopantothenoylcysteine decarboxylase / phosphopantothenate---cysteine ligase: coaBC.
Step 4: Pantetheine 4'-phosphate <=> Dephospho-CoA. ATP + Pantetheine 4'-phosphate <=> Diphosphate + Dephospho-CoA (R03035, EC 2.7.7.3). Catalysed by pantetheine-phosphate adenylyltransferase: coaD (PSHI8_22180).
Step 5: Dephospho-CoA => CoA. ATP + Dephospho-CoA <=> ADP + CoA (R00130, EC 2.7.1.24). Catalysed by dephospho-CoA kinase: coaE (PSHI8_01950).

Pantothenate biosynthesis, valine/L-aspartate => pantothenate (module M00119, complete in this genome):
Step 1: L-Valine <=> 3-Methyl-2-oxobutanoic acid. L-Valine + 2-Oxoglutarate <=> 3-Methyl-2-oxobutanoic acid + L-Glutamate (R01214, EC 2.6.1.42). Catalysed by branched-chain amino acid aminotransferase: ilvE (PSHI8_20940).
Step 2: 3-Methyl-2-oxobutanoic acid => 2-Dehydropantoate. 5,10-Methylenetetrahydrofolate + 3-Methyl-2-oxobutanoic acid + H2O <=> Tetrahydrofolate + 2-Dehydropantoate (R01226, EC 2.1.2.11). Catalysed by 3-methyl-2-oxobutanoate hydroxymethyltransferase: panB (PSHI8_20340).
Step 3: 2-Dehydropantoate <=> (R)-Pantoate. Reaction R02472.
Step 4: New starting compound: L-Aspartate => beta-Alanine. L-Aspartate <=> beta-Alanine + CO2 (R00489, EC 4.1.1.11). Catalysed by aspartate 1-decarboxylase: panD (PSHI8_17170).
Step 5: (R)-Pantoate + beta-Alanine => Pantothenate. ATP + (R)-Pantoate + beta-Alanine <=> AMP + Diphosphate + Pantothenate (R02473, EC 6.3.2.1). Catalysed by pantoate--beta-alanine ligase: panC (PSHI8_05710).

Further reactions:
- CoA + Apo-[acyl-carrier protein] => Acyl-carrier protein + Adenosine 3',5'-bisphosphate. CoA + Apo-[acyl-carrier protein] <=> Adenosine 3',5'-bisphosphate + Acyl-carrier protein (R01625, EC 2.7.8.7). Catalysed by holo-[acyl-carrier protein] synthase: acpS (PSHI8_14340).
- Pyruvate => (S)-2-Acetolactate. (S)-2-Acetolactate + CO2 <=> 2 Pyruvate (R00226, EC 2.2.1.6). Catalysed by acetolactate synthase I/II/III large subunit: PSHI8_11040; acetolactate synthase I/III small subunit: ilvH (PSHI8_06360).
- (S)-2-Acetolactate => (R)-2,3-Dihydroxy-3-methylbutanoate. (R)-2,3-Dihydroxy-3-methylbutanoate + NADP+ <=> (S)-2-Acetolactate + NADPH + H+ (R04439, EC 1.1.1.86). Catalysed by ketol-acid reductoisomerase: ilvC (PSHI8_06370).
- (R)-2,3-Dihydroxy-3-methylbutanoate => 3-Methyl-2-oxobutanoic acid. (R)-2,3-Dihydroxy-3-methylbutanoate <=> 3-Methyl-2-oxobutanoic acid + H2O (R04441, EC 4.2.1.9). Catalysed by dihydroxy-acid dehydratase: ilvD (PSHI8_06200).
- Pantetheine => Pantetheine 4'-phosphate. ATP + Pantetheine <=> ADP + Pantetheine 4'-phosphate (R02971, EC 2.7.1.33). Catalysed by type III pantothenate kinase: coaX.
- N-((R)-Pantothenoyl)-L-cysteine => (R)-4'-Phosphopantothenoyl-L-cysteine. ATP + N-((R)-Pantothenoyl)-L-cysteine <=> ADP + (R)-4'-Phosphopantothenoyl-L-cysteine (R04391, EC 2.7.1.33). Catalysed by type III pantothenate kinase: coaX.

Modules complete in this genome:
- Valine/isoleucine biosynthesis, pyruvate => valine / 2-oxobutanoate => isoleucine (M00019)
- Pantothenate biosynthesis, valine/L-aspartate => pantothenate (M00119)
- Coenzyme A biosynthesis, pantothenate => CoA (M00120)
